# Nicotinate and nicotinamide metabolism - Pseudomonas sp. NC02
KEGG pathway psnc00760
Organism: Pseudomonas sp. NC02 (Prokaryotes > Bacteria > other Gammaproteobacteria > Pseudomonas)
The steps and any description are KEGG's general ones. This genome's genes are matched to them by orthology.
Only part of this genome's gene assignments is listed here.
Class: Metabolism > Metabolism of cofactors and vitamins

Nicotinate degradation, nicotinate => fumarate (module M00622, complete in this genome)
1. Nicotinate => 6-Hydroxynicotinate. Nicotinate + H2O + 2 Ferricytochrome <=> 6-Hydroxynicotinate + 2 Ferrocytochrome + 2 H+ (R09473, EC 1.17.2.1). Catalysed by nicotinate dehydrogenase subunit A: C0058_17195; nicotinate dehydrogenase subunit B: C0058_17190.
2. 6-Hydroxynicotinate => 2,5-Dihydroxypyridine. 6-Hydroxynicotinate + NADH + Oxygen + H+ <=> 2,5-Dihydroxypyridine + NAD+ + CO2 + H2O (R08764, EC 1.14.13.114). Catalysed by 6-hydroxynicotinate 3-monooxygenase: C0058_17210.
3. 2,5-Dihydroxypyridine => N-Formylmaleamic acid. 2,5-Dihydroxypyridine + Oxygen <=> N-Formylmaleamic acid (R09125, EC 1.13.11.9). Catalysed by 2,5-dihydroxypyridine 5,6-dioxygenase: C0058_17205.
4. N-Formylmaleamic acid => Maleamate. N-Formylmaleamic acid + H2O <=> Maleamate + Formate (R09126, EC 3.5.1.106). Catalysed by N-formylmaleamate deformylase: C0058_17215.
5. Maleamate => Maleic acid. Maleic acid + Ammonia <=> Maleamate + H2O (R03540, EC 3.5.1.107). Catalysed by maleamate amidohydrolase: C0058_17230.
6. Maleic acid <=> Fumarate (R01087, EC 5.2.1.1). Catalysed by maleate isomerase: C0058_17220.

NAD biosynthesis, aspartate => quinolinate => NAD (module M00115, complete in this genome)
1. L-Aspartate => Iminoaspartate. L-Aspartate + Oxygen <=> Iminoaspartate + Hydrogen peroxide (R00481, EC 1.4.3.16). Catalysed by L-aspartate oxidase: C0058_07295.
2. Iminoaspartate => Quinolinate. Quinolinate + 2 H2O + Orthophosphate <=> Iminoaspartate + Glycerone phosphate (R04292, EC 2.5.1.72). Catalysed by quinolinate synthase: C0058_25385.
3. Quinolinate => Nicotinate D-ribonucleotide. Nicotinate D-ribonucleotide + Diphosphate + CO2 <=> Quinolinate + 5-Phospho-alpha-D-ribose 1-diphosphate (R03348, EC 2.4.2.19). Catalysed by nicotinate-nucleotide pyrophosphorylase (carboxylating): C0058_27860.
4. Nicotinate D-ribonucleotide <=> Deamino-NAD+. ATP + Nicotinate D-ribonucleotide <=> Diphosphate + Deamino-NAD+ (R03005, EC 2.7.7.18). Catalysed by nicotinate-nucleotide adenylyltransferase: C0058_28610.
5. Deamino-NAD+ => NAD+. ATP + Deamino-NAD+ + Ammonia <=> AMP + Diphosphate + NAD+ (R00189, EC 6.3.1.5). Catalysed by NAD+ synthase: nadE (C0058_02745), nadE (C0058_18880).

Further reactions
* Succinate semialdehyde => Succinate. Succinate semialdehyde + NAD+ + H2O <=> Succinate + NADH + H+ (R00713, EC 1.2.1.16, 1.2.1.24). Catalysed by succinate-semialdehyde dehydrogenase / glutarate-semialdehyde dehydrogenase: C0058_00885, gabD (C0058_17935); succinate-semialdehyde dehydrogenase: C0058_10505.
* Succinate semialdehyde => Succinate. Succinate semialdehyde + NADP+ + H2O <=> Succinate + NADPH + H+ (R00714, EC 1.2.1.16, 1.2.1.79). Catalysed by succinate-semialdehyde dehydrogenase / glutarate-semialdehyde dehydrogenase: C0058_00885, gabD; succinate-semialdehyde dehydrogenase: C0058_10505.
* Nicotinate D-ribonucleotide <=> Nicotinate. Nicotinate D-ribonucleotide + Diphosphate + ADP + Orthophosphate <=> Nicotinate + 5-Phospho-alpha-D-ribose 1-diphosphate + ATP + H2O + H+ (R01724, EC 6.3.4.21). Catalysed by nicotinate phosphoribosyltransferase: pncB (C0058_02750), pncB (C0058_18885).
* Nicotinate D-ribonucleotide => Nicotinate D-ribonucleoside. Nicotinate D-ribonucleotide + H2O <=> Nicotinate D-ribonucleoside + Orthophosphate (R03346, EC 3.1.3.5). Catalysed by 5'-nucleotidase: C0058_09490; 5'/3'-nucleotidase: C0058_06375.
* Deamino-NAD+ => Nicotinate D-ribonucleotide. Deamino-NAD+ + H2O <=> AMP + Nicotinate D-ribonucleotide (R03004, EC 3.6.1.22, 3.6.1.9). Catalysed by NAD+ diphosphatase: C0058_17980; nucleoside triphosphate diphosphatase: C0058_07980.
* NAD+ => Nicotinamide D-ribonucleotide. NAD+ + H2O <=> AMP + Nicotinamide D-ribonucleotide (R00103, EC 3.6.1.22, 3.6.1.9). Catalysed by NAD+ diphosphatase: C0058_17980; nucleoside triphosphate diphosphatase: C0058_07980.
* Nicotinamide D-ribonucleotide <=> NAD+. ATP + Nicotinamide D-ribonucleotide <=> Diphosphate + NAD+ (R00137, EC 2.7.7.18). Catalysed by nicotinate-nucleotide adenylyltransferase: C0058_28610.
* NAD+ => NADP+. ATP + NAD+ <=> ADP + NADP+ (R00104, EC 2.7.1.23). Catalysed by NAD+ kinase: C0058_18285.
* NAD+ <=> NADP+. NADPH + NAD+ <=> NADP+ + NADH (R00112, EC 1.6.1.1). Catalysed by NAD(P) transhydrogenase: C0058_08815.
* NAD+ <=> NADP+. NADPH + NAD+ + H+ <=> NADP+ + NADH + H+ (R13176, EC 7.1.1.1). Catalysed by proton-translocating NAD(P)+ transhydrogenase subunit alpha: C0058_00575, C0058_00580; proton-translocating NAD(P)+ transhydrogenase subunit beta: C0058_00570.
* Nicotinamide D-ribonucleotide => Nicotinate D-ribonucleotide. Nicotinamide D-ribonucleotide + H2O <=> Nicotinate D-ribonucleotide + Ammonia (R02322, EC 3.5.1.42). Catalysed by nicotinamide-nucleotide amidase: C0058_26040.
* Nicotinamide D-ribonucleotide => Nicotinamide-beta-riboside. Nicotinamide D-ribonucleotide + H2O <=> Nicotinamide-beta-riboside + Orthophosphate (R02323, EC 3.1.3.5). Catalysed by 5'-nucleotidase: C0058_09490; 5'/3'-nucleotidase: C0058_06375.

Modules complete in this genome
* NAD biosynthesis, aspartate => quinolinate => NAD (M00115)
* Nicotinate degradation, nicotinate => fumarate (M00622)
